KBase model GCF_000231405.2: Fatty Acid Degradation
Organism: Desulfitobacterium metallireducens DSM 15288
3 reactions and 9 genes.
The model file names no subsystems; reactions are grouped by the subsystem or pathway that their identifiers have in BiGG, VMH, KEGG or MetaCyc, so a group may be only a fragment of its pathway.

1. (S)-3-Hydroxybutanoyl-CoA:NAD+ oxidoreductase (rxn01451_c0), EC 1.1.1.211, 1.1.1.35
   NAD + (S)-3-Hydroxybutyryl-CoA <=> NADH + H+ + Acetoacetyl-CoA  (cytosol)
   Genes: DESME_RS14045 and DESME_RS08680
   KEGG R01975

2. Acetyl-CoA:acetyl-CoA C-acetyltransferase (rxn00178_c0), EC 2.3.1.9
   2 Acetyl-CoA <=> CoA + Acetoacetyl-CoA  (cytosol)
   Genes: (DESME_RS14040 and DESME_RS13365 and DESME_RS10945 and DESME_RS08670 and DESME_RS06710) or (DESME_RS14040 and DESME_RS13365 and DESME_RS10945 and DESME_RS08670 and DESME_RS06710)
   KEGG R00238

3. (S)-3-Hydroxybutanoyl-CoA hydro-lyase (rxn02167_c0), EC 4.2.1.-, 4.2.1.17, 4.2.1.55
   (S)-3-Hydroxybutyryl-CoA <=> H2O + Crotonyl-CoA  (cytosol)
   Genes: DESME_RS08675 and DESME_RS09650
   KEGG R03026